Organism: Homo sapiens
Category: Metabolite Pathway / Metabolic

Summary:
A triglyceride (TG, triacylglycerol, TAG, or triacylglyceride) is an ester derived from glycerol and three fatty acids. Triglycerides are the main constituents of body fat in humans and other animals, as well as vegetable fat. They are also present in the blood to enable the bidirectional transference of adipose fat and blood glucose from the liver, and are a major component of human skin oils. (Wikipedia) De novo biosynthesis of triglycerides is also known as the phosphatidic acid pathway, and it is mainly associated with the liver and adipose tissue. All membrane-localized enzymes are coloured dark green in the image. First, dihydroxyacetone phosphate (or glycerone phosphate) from glycolysis is used by the cytosolic enzyme glycerol-3-phosphate dehydrogenase [NAD(+)] to synthesize sn-glycerol 3-phosphate. Second, the mitochondrial outer membrane enzyme glycerol-3-phosphate acyltransferase esterifies an acyl-group to the sn-1 position of sn-glycerol 3-phosphate to form 1-acyl-sn-glycerol 3-phosphate (lysophosphatidic acid or LPA). The next three steps are localized to the endoplasmic reticulum membrane. The enzyme 1-acyl-sn-glycerol-3-phosphate acyltransferase converts LPA into phosphatidic acid (1,2-diacyl-sn-glycerol 3-phosphate) by esterifying an acyl-group to the sn-2 position of the glycerol backbone. Next, magnesium-dependent phosphatidate phosphatase catalyzes the conversion of phosphatidic acid into diacylglycerol. Last, the enzyme diacylglycerol O-acyltransferase synthesizes triacylglycerol from diacylglycerol and a fatty acyl-CoA.

Proteins:
Glycerol-3-phosphate acyltransferase 1, mitochondrial (GPAM, Q9HCL2); Glycerol-3-phosphate dehydrogenase [NAD(+)], cytoplasmic (GPD1, P21695); 1-acyl-sn-glycerol-3-phosphate acyltransferase alpha (AGPAT1, Q99943); Diacylglycerol O-acyltransferase 1 (DGAT1, O75907); Phosphatidate phosphatase LPIN1 (LPIN1, Q14693)

Metabolites:
Coenzyme A; DG(18:3(6Z,9Z,12Z)/18:2(9Z,12Z)/0:0); Dihydroxyacetone phosphate; Glycerol 3-phosphate; Hydrogen Ion; LPA(18:3(6Z,9Z,12Z)/0:0); Linoleoyl-CoA; NAD; NADH; Osbondoyl-CoA; PA(18:3(6Z,9Z,12Z)/18:2(9Z,12Z)); Phosphate; TG(18:3(6Z,9Z,12Z)/18:2(9Z,12Z)/22:5(4Z,7Z,10Z,13Z,16Z)); Water; gamma-Linolenoyl-CoA

Reactions:
1. NADH + Dihydroxyacetone phosphate + Hydrogen Ion => NAD + Glycerol 3-phosphate; enzyme: Glycerol-3-phosphate dehydrogenase [NAD(+)], cytoplasmic (GPD1)
2. gamma-Linolenoyl-CoA + Glycerol 3-phosphate => Coenzyme A + LPA(18:3(6Z,9Z,12Z)/0:0); enzyme: Glycerol-3-phosphate acyltransferase 1, mitochondrial (GPAM)
3. Linoleoyl-CoA + LPA(18:3(6Z,9Z,12Z)/0:0) => Coenzyme A + PA(18:3(6Z,9Z,12Z)/18:2(9Z,12Z)); enzyme: 1-acyl-sn-glycerol-3-phosphate acyltransferase alpha (AGPAT1)
4. Water + PA(18:3(6Z,9Z,12Z)/18:2(9Z,12Z)) => Phosphate + DG(18:3(6Z,9Z,12Z)/18:2(9Z,12Z)/0:0); enzyme: Phosphatidate phosphatase LPIN1 (LPIN1)
5. Osbondoyl-CoA + DG(18:3(6Z,9Z,12Z)/18:2(9Z,12Z)/0:0) => Coenzyme A + TG(18:3(6Z,9Z,12Z)/18:2(9Z,12Z)/22:5(4Z,7Z,10Z,13Z,16Z)); enzyme: Diacylglycerol O-acyltransferase 1 (DGAT1)

Linked pathways:
Glycolysis via Dihydroxyacetone phosphate

References:
PMID 18238778, PMID 21873652, PMID 16214399, PMID 8944226, PMID 24549054, PMID 7772607, PMID 14702039, PMID 17974005

Pathway: De Novo Triacylglycerol Biosynthesis TG(18:3(6Z,9Z,12Z)/18:2(9Z,12Z)/22:5(4Z,7Z,10Z,13Z,16Z)) (SMP0024593, PW025468)